# Cardiolipin Biosynthesis CL(8:0/14:0/21:0/i-21:0) (SMP0230293)

Organism: Homo sapiens
Category: Metabolite Pathway / Metabolic

## Summary
Cardiolipin (CL) is an important component of the inner mitochondrial membrane where it constitutes about 20% of the total lipid composition. It is essential for the optimal function of numerous enzymes that are involved in mitochondrial energy metabolism (Wikipedia). Cardiolipin biosynthesis occurs mainly in the mitochondria, but there also exists an alternative synthesis route for CDP-diacylglycerol that takes place in the endoplasmic reticulum. This second route may supplement this pathway. All membrane-localized enzymes are coloured dark green in the image. First, dihydroxyacetone phosphate (or glycerone phosphate) from glycolysis is used by the cytosolic enzyme glycerol-3-phosphate dehydrogenase [NAD(+)] to synthesize sn-glycerol 3-phosphate. Second, the mitochondrial outer membrane enzyme glycerol-3-phosphate acyltransferase esterifies an acyl-group to the sn-1 position of sn-glycerol 3-phosphate to form 1-acyl-sn-glycerol 3-phosphate (lysophosphatidic acid or LPA). Third, the enzyme 1-acyl-sn-glycerol-3-phosphate acyltransferase converts LPA into phosphatidic acid (PA or 1,2-diacyl-sn-glycerol 3-phosphate) by esterifying an acyl-group to the sn-2 position of the glycerol backbone. PA is then transferred to the inner mitochondrial membrane to continue cardiolipin synthesis. Fourth, magnesium-dependent phosphatidate cytidylyltransferase catalyzes the conversion of PA into CDP-diacylglycerol. Fifth, CDP-diacylglycerol--glycerol-3-phosphate 3-phosphatidyltransferase synthesizes phosphatidylglycerophosphate (PGP). Sixth, phosphatidylglycerophosphatase and protein-tyrosine phosphatase dephosphorylates PGP to form phosphatidylglycerol (PG). Last, cardiolipin synthase catalyzes the synthesis of cardiolipin by transferring a phosphatidyl group from a second CDP-diacylglycerol to PG. It requires a divalent metal cation cofactor.

## Reactions among these elements
1. Dihydroxyacetone phosphate + NADH => Glycerol 3-phosphate + NAD; catalysed by Glycerol-3-phosphate dehydrogenase [NAD(+)], cytoplasmic (GPD1)
2. Octanoyl-CoA + Glycerol 3-phosphate => Coenzyme A + LysoPA(8:0/0:0); catalysed by Glycerol-3-phosphate acyltransferase (GPAM)
3. LysoPA(8:0/0:0) + Tetradecanoyl-CoA  => Coenzyme A + PA(8:0/14:0); catalysed by 1-Acyl-sn-glycerol-3-phosphate acyltransferase epsilon

## Proteins
Glycerol-3-phosphate dehydrogenase [NAD(+)], cytoplasmic (GPD1, P21695); 1-Acyl-sn-glycerol-3-phosphate acyltransferase epsilon (AGPAT5, Q9NUQ2); Phosphatidate cytidylyltransferase 2 (CDS2, O95674); CDP-diacylglycerol--glycerol-3-phosphate 3-phosphatidyltransferase, mitochondrial (PGS1, Q32NB8); Phosphatidylglycerophosphatase and protein-tyrosine phosphatase 1 (PTPMT1, Q8WUK0); Cardiolipin synthase (CRLS1, Q9UJA2); Glycerol-3-phosphate acyltransferase

## Genes in the diagram
GPAM

## Metabolites
Coenzyme A; Cytidine monophosphate; Cytidine triphosphate; Dihydroxyacetone phosphate; Glycerol 3-phosphate; Hydrogen Ion; LysoPA(8:0/0:0); NAD; NADH; Octanoyl-CoA; PA(8:0/14:0); PG(16:0/16:0); Phosphate; Pyrophosphate; Tetradecanoyl-CoA ; Water

## References
PMID 16678169, PMID 21173190, PMID 22409430, PMID 16460752, PMID 24549054, PMID 7772607, PMID 14702039, PMID 17974005